ModelinRefCondition_udcpdp_c (bgoli/cbmpy-dev): Pyruvate metabolism
Organism: an organism or community that the file does not name
5 reactions.
The model file names no subsystems; reactions are grouped by the subsystem or pathway that their identifiers have in BiGG, VMH, KEGG or MetaCyc, so a group may be only a fragment of its pathway.

- NAD+ + Reduced glutathione + D-Lactaldehyde <=> H+ + NADH + (R)-S-Lactoylglutathione in the cytosol. D-Lactaldehyde_NAD+ oxidoreductase (glutathione-formylating), no gene assigned.
- NAD+ + D-Lactate <=> H+ + NADH + Pyruvate in the cytosol. D-lactate dehydrogenase (EC 1.1.1.28), no gene assigned.
- ATP + Acetate <=> ADP + Acetyl phosphate in the cytosol. acetate kinase (EC 2.7.2.1, 2.7.2.15), no gene assigned.
- Acetyl-CoA + Phosphate <=> CoA + Acetyl phosphate in the cytosol. phosphotransacetylase (EC 2.3.1.8), no gene assigned.
- ATP + CoA + Acetate => Diphosphate + Acetyl-CoA + AMP in the cytosol. acetyl-CoA synthetase (EC 6.2.1.1), no gene assigned.